One subsystem of v4.1.2 (Halion1/dFBA-Y.lipo), a genome-scale metabolic model of Yarrowia lipolytica: 6 reactions and 5 genes.

1. acetyl-CoA C-acetyltransferase, EC 2.3.1.9
   2 acetyl-CoA -> acetoacetyl-CoA + coenzyme A  (cytoplasm)
   Genes: YALI0B08536g or YALI0E11099g

2. hydroxymethylglutaryl CoA synthase, EC 2.3.3.10
   acetoacetyl-CoA + acetyl-CoA + H2O -> 3-hydroxy-3-methylglutaryl-CoA + coenzyme A + H+  (cytoplasm)
   Genes: YALI0F30481g
   Note: Reaction included due to orthology and bidirectional BLAST with S. cerevisiae gene, added by getModelFromHomology

3. acetyl-CoA C-acetyltransferase, EC 2.3.1.9
   2 acetyl-CoA -> acetoacetyl-CoA + coenzyme A  (mitochondrion)
   Genes: YALI0B08536g or YALI0E11099g

4. hydroxymethylglutaryl CoA synthase, EC 2.3.3.10
   acetoacetyl-CoA + acetyl-CoA + H2O -> 3-hydroxy-3-methylglutaryl-CoA + coenzyme A + H+  (mitochondrion)
   Genes: YALI0F30481g
   Note: Reaction included due to orthology and bidirectional BLAST with S. cerevisiae gene, added by getModelFromHomology

5. hydroxymethylglutaryl-CoA lyase, EC 4.1.3.4
   3-hydroxy-3-methylglutaryl-CoA -> acetyl-CoA + acetoacetate  (mitochondrion)
   Genes: YALI0B22550g
   Note: Manual curation from iYali4

6. succinyl-CoA:acetoacetate CoA-transferase, EC 2.8.3.5
   succinyl-CoA + acetoacetate <-> acetoacetyl-CoA + succinate  (mitochondrion)
   Genes: YALI0F26587g
   Note: Reaction included from KEGG

Subsystem: Synthesis and degradation of ketone bodies